Valine, leucine and isoleucine degradation in Limosilactobacillus reuteri subsp. reuteri JCM 1112 = DSM 20016
Subsystem of Lactobacillus reuteri DSM 20016 (Tjmoutinho/Lactobacillus), a genome-scale metabolic model of Limosilactobacillus reuteri subsp. reuteri JCM 1112 = DSM 20016. It holds 6 reactions and 2 genes.
The model file names no subsystems; reactions are grouped by the subsystem or pathway that their identifiers have in BiGG, VMH, KEGG or MetaCyc, so a group may be only a fragment of its pathway.

1. (2S,3S)-3-hydroxy-2-methylbutanoyl-CoA:NAD+ oxidoreductase, EC 1.1.1.178, 1.1.1.35
   NAD + 2-methyl-3-hydroxy-butyryl-CoA ⇌ NADH + H+ + 2-Methylacetoacetyl-CoA  (cytosol)
   Genes: 557436_._17_._peg_._277 or 557436_._17_._peg_._277

2. acetyl-CoA:propanoyl-CoA 2-C-acetyltransferase, EC 2.3.1.16, 2.3.1.9
   Acetyl-CoA + Propionyl-CoA ⇌ CoA + 2-Methylacetoacetyl-CoA  (cytosol)
   Genes: 557436_._17_._peg_._371

3. (S)-3-Hydroxy-3-methylglutaryl-CoA hydro-lyase (trans-3-methylglutaconyl-CoA-forming), EC 4.2.1.18
   HMG-CoA → H2O + 3-Methylglutaconyl-CoA  (cytosol)

4. 3-Methylcrotonoyl-CoA:carbon-dioxide ligase (ADP-forming), EC 6.4.1.4
   ADP + Phosphate + H+ + 3-Methylglutaconyl-CoA → ATP + H2CO3 + Dimethylacryloyl-CoA  (cytosol)

5. L-Isoleucine:2-oxoglutarate aminotransferase, EC 2.6.1.42
   2-Oxoglutarate + L-Isoleucine → L-Glutamate + 3MOP  (cytosol)

6. (2S,3S)-3-Hydroxy-2-methylbutanoyl-CoA hydro-liase, EC 4.2.1.17
   2-methyl-3-hydroxy-butyryl-CoA → H2O + Tiglyl-CoA  (cytosol)

Genes: 557436_._17_._peg_._277, 557436_._17_._peg_._371